AGORA 1.03 Staphylococcus simulans ACS-120-V-Sch1: Nitrogen metabolism
Organism: Staphylococcus simulans ACS-120-V-Sch1
5 reactions and 6 genes.

reaction | equation | compartment | EC | gene rule | PMID
nitric oxide dioxygenase | NADH + 2 Nitric oxide + 2 O2 => H+ + NAD+ + 2 Nitrate | cytosol | 1.14.12.17 | g.28050.CDS.1726 | -
Nitrate reductase (Ubiquinol-8) | 2 H+ [cytosol] + Nitrate [cytosol] + Ubiquinol-8 [cytosol] => H2O [cytosol] + 2 H+ [extracellular space] + Nitrite [cytosol] + Ubiquinone-8 [cytosol] | several | - | 883166.5.peg.231 and 883166.5.peg.232 and 883166.5.peg.233 and 883166.5.peg.234 | -
Nitrate reductase (Menaquinol-8) | 2 H+ [cytosol] + Menaquinol 8 [cytosol] + Nitrate [cytosol] => H2O [cytosol] + 2 H+ [extracellular space] + Menaquinone 8 [cytosol] + Nitrite [cytosol] | several | - | 883166.5.peg.231 and 883166.5.peg.232 and 883166.5.peg.233 and 883166.5.peg.234 | -
nitrate reductase NADPH | H+ + NADPH + Nitrate => H2O + NADP+ + Nitrite | cytosol | - | g.28050.CDS.1112 | -
nitric oxide dioxygenase | NADPH + 2 Nitric oxide + 2 O2 => H+ + NADP+ + 2 Nitrate | cytosol | 1.14.12.17 | g.28050.CDS.1726 | -

Genes: 883166.5.peg.231, 883166.5.peg.232, 883166.5.peg.233, 883166.5.peg.234, g.28050.CDS.1726, g.28050.CDS.1112